Biotin metabolism in Geobacter bemidjiensis (strain Bem / ATCC BAA-1014 / DSM 16622)
Subsystem of Path2Models BMID000000140854, a genome-scale metabolic model of Geobacter bemidjiensis (strain Bem / ATCC BAA-1014 / DSM 16622). It holds 17 reactions and 13 genes.
The model assigns no subsystems; reactions are grouped by the KEGG pathway of their KEGG reaction, so a group may be only a fragment of its pathway. Arrows are two-way because the pipeline did not curate directions.

1. Biotinyl-5'-AMP:apo-[carboxylase] ligase (AMP-forming), EC 6.3.4.10, 6.3.4.11, 6.3.4.15, 6.3.4.9
   H(+) + AMP + Holo-[carboxylase] ⇌ biotinyl-5'-AMP + Apo-[carboxylase]  (intracellular)
   Genes: Gbem_2320

2. biotin:CoA ligase (AMP-forming), EC 6.2.1.11, 6.3.4.10, 6.3.4.11, 6.3.4.15, 6.3.4.9
   H(+) + ATP + biotin ⇌ diphosphate(3-) + biotinyl-5'-AMP  (intracellular)
   Genes: Gbem_2320

3. 6-Carboxyhyxanoate:CoA ligase (AMP-forming), EC 6.2.1.14
   diphosphate(3-) + AMP + pimeloyl-CoA(5-) ⇌ CoA + pimelate(2-) + ATP  (intracellular)
   Genes: MetaCyc_GHFR_843_MONOMER

4. 7,8-Diaminononanoate:carbon-dioxide cyclo-ligase, EC 6.3.3.3
   3 H(+) + dethiobiotin(1-) + ADP + phosphate ⇌ 7,8-diaminononanoate cation + CO(2) + ATP  (intracellular)
   Genes: Gbem_2052 or MetaCyc_GHFR_2102_MONOMER

5. glutaryl-[acp]-methyl-ester:malonyl-[acyl-carrier protein] C-acyltransferase (decarboxylating), EC 2.3.1.179, 2.3.1.41
   CO(2) + holo-[acyl-carrier protein] + 3-Ketopimeloyl-[acp] methyl ester ⇌ carboxyacetyl-[acyl-carrier protein] + Glutaryl-[acp] methyl ester  (intracellular)
   Genes: Gbem_3104

6. glutaryl-[acp]-methyl-ester:NADP+ oxidoreductase, EC 1.3.1.10
   H(+) + NADPH + Enoylglutaryl-[acp] methyl ester ⇌ NADP(+) + Glutaryl-[acp] methyl ester  (intracellular)
   Genes: Gbem_2814

7. 3-hydroxyglutaryl-[acp]-methyl-ester:NADP+ oxidoreductase, EC 1.1.1.100
   H(+) + NADPH + 3-Ketoglutaryl-[acp] methyl ester ⇌ NADP(+) + 3-Hydroxyglutaryl-[acp] methyl ester  (intracellular)
   Genes: Gbem_3106

8. 3-hydroxyglutaryl-[acp]-methyl-ester hydro-lyase, EC 4.2.1.59
   H2O + Enoylglutaryl-[acp] methyl ester ⇌ 3-Hydroxyglutaryl-[acp] methyl ester  (intracellular)
   Genes: Gbem_0842

9. 3-hydroxypimeloyl-[acp]-methyl-ester:NADP+ oxidoreductase, EC 1.1.1.100
   H(+) + NADPH + 3-Ketopimeloyl-[acp] methyl ester ⇌ NADP(+) + 3-Hydroxypimeloyl-[acp] methyl ester  (intracellular)
   Genes: Gbem_3106

10. 3-hydroxypimeloyl-[acp]-methyl-ester hydro-lyase, EC 4.2.1.59
   H2O + Enoylpimeloyl-[acp] methyl ester ⇌ 3-Hydroxypimeloyl-[acp] methyl ester  (intracellular)
   Genes: Gbem_0842

11. pimelyl-[acyl-carrier protein]-methyl-ester:NADP+ oxidoreductase, EC 1.3.1.10
   H(+) + NADPH + Enoylpimeloyl-[acp] methyl ester ⇌ Pimelyl-[acyl-carrier protein] methyl ester + NADP(+)  (intracellular)
   Genes: Gbem_2814

12. pimelyl-[acyl-carrier protein] methyl ester hydrolase, EC 3.1.1.85
   Pimelyl-[acyl-carrier protein] + methanol ⇌ Pimelyl-[acyl-carrier protein] methyl ester + H2O  (intracellular)
   Genes: Gbem_0832

13. S-adenosyl-L-methionine:malonyl-CoA O-methyltransferase, EC 2.1.1.197
   H(+) + S-adenosyl-L-homocysteine + Malonyl-[acp] methyl ester ⇌ S-adenosyl-L-methionine + carboxyacetyl-[acyl-carrier protein]  (intracellular)
   Genes: Gbem_0833

14. dethiobiotin:sulfur sulfurtransferase, EC 2.8.1.6
   2 H(+) + dethiobiotin(1-) + 2 S-adenosyl-L-methionine + 2 e(-) + a sulfur acceptor ⇌ biotin + 2 5'-deoxyadenosine + 2 L-methionine zwitterion  (intracellular)
   Genes: Gbem_2053

15. S-Adenosyl-L-methionine:8-amino-7-oxononanoate aminotransferase, EC 2.6.1.62
   8-amino-7-oxononanoic acid zwitterion + S-adenosyl-L-methionine ⇌ 7,8-diaminononanoate cation + S-adenosyl-4-methylthio-2-oxobutanoate  (intracellular)
   Genes: Gbem_2051 or MetaCyc_GHFR_2101_MONOMER

16. malonyl-[acyl-carrier protein]-methyl-ester:malonyl-[acyl-carrier protein] C-acyltransferase, EC 2.3.1.179, 2.3.1.41
   CO(2) + holo-[acyl-carrier protein] + 3-Ketoglutaryl-[acp] methyl ester ⇌ carboxyacetyl-[acyl-carrier protein] + Malonyl-[acp] methyl ester  (intracellular)
   Genes: Gbem_3104

17. 6-Carboxyhexanoyl-CoA:L-alanine C-carboxyhexanoyltransferase (decarboxylating), EC 2.3.1.47
   H(+) + L-alanine zwitterion + pimeloyl-CoA(5-) ⇌ 8-amino-7-oxononanoic acid zwitterion + CoA + CO(2)  (intracellular)
   Genes: MetaCyc_GHFR_843_MONOMER

Genes: Gbem_2320, Gbem_2053, Gbem_2052, MetaCyc_GHFR_2102_MONOMER, Gbem_2051, MetaCyc_GHFR_2101_MONOMER, Gbem_0832, Gbem_0833, Gbem_3106, Gbem_0842, Gbem_2814, Gbem_3104, MetaCyc_GHFR_843_MONOMER